AGORA 1.03 Eubacterium cylindroides T2-87: Thiamine metabolism
Organism: Eubacterium cylindroides T2-87
3 reactions and 3 genes.

- ATP + L-cysteine + 1-deoxy-D-xylulose 5-phosphate + L-tyrosine -> 4-Hydroxy-benzyl alcohol + 4-Methyl-5-(2-phosphoethyl)-thiazole + L-alanine + AMP + carbon dioxide + Water + proton + Diphosphate in the cytosol. thiazole phosphate synthesis, encoded by unknown genes and (g.3100.peg.1825 or g.3100.peg.1539) and unknown genes and g.3100.peg.1152.
- ATP + Thiamin -> ADP + proton + Thiamin monophosphate in the cytosol. thiamine kinase (EC 2.7.1.89), no gene assigned.
- ATP + Thiamin monophosphate -> ADP + Thiamine diphosphate in the cytosol. thiamine-phosphate kinase (EC 2.7.4.16), no gene assigned.